Cardiolipin Biosynthesis CL(a-13:0/i-21:0/i-22:0/a-13:0) (SMP0048442, PW049348)

Organism: Homo sapiens
Category: Disease

Description:
Cardiolipin (CL) is an important component of the inner mitochondrial membrane where it constitutes about 20% of the total lipid composition. It is essential for the optimal function of numerous enzymes that are involved in mitochondrial energy metabolism. (Wikipedia) Cardiolipin biosynthesis occurs mainly in the mitochondria, but there also exists an alternative synthesis route for CDP-diacylglycerol that takes place in the endoplasmic reticulum. This second route may supplement this pathway. All membrane-localized enzymes are coloured dark green in the image. First, dihydroxyacetone phosphate (or glycerone phosphate) from glycolysis is used by the cytosolic enzyme glycerol-3-phosphate dehydrogenase [NAD(+)] to synthesize sn-glycerol 3-phosphate. Second, the mitochondrial outer membrane enzyme glycerol-3-phosphate acyltransferase esterifies an acyl-group to the sn-1 position of sn-glycerol 3-phosphate to form 1-acyl-sn-glycerol 3-phosphate (lysophosphatidic acid or LPA). Third, the enzyme 1-acyl-sn-glycerol-3-phosphate acyltransferase converts LPA into phosphatidic acid (PA or 1,2-diacyl-sn-glycerol 3-phosphate) by esterifying an acyl-group to the sn-2 position of the glycerol backbone. PA is then transferred to the inner mitochondrial membrane to continue cardiolipin synthesis. Fourth, magnesium-dependent phosphatidate cytidylyltransferase catalyzes the conversion of PA into CDP-diacylglycerol. Fifth, CDP-diacylglycerol--glycerol-3-phosphate 3-phosphatidyltransferase synthesizes phosphatidylglycerophosphate (PGP). Sixth, phosphatidylglycerophosphatase and protein-tyrosine phosphatase dephosphorylates PGP to form phosphatidylglycerol (PG). Last, cardiolipin synthase catalyzes the synthesis of cardiolipin by transferring a phosphatidyl group from a second CDP-diacylglycerol to PG. It requires a divalent metal cation cofactor. Newly synthesized cardiolipins undergo remodeling, a process carried out by the enzyme tafazzin. A mutated tafazzin gene disrupts this post-synthetic remodeling and causes Barth syndrome (BTHS), an X-linked human disease (PMID: 16973164). BTHS patients seem to lack acyl specificity and consequently, many potential cardiolipin species can exist (PMID: 16226238).

Steps:
1. NADH + Dihydroxyacetone phosphate + Hydrogen Ion => NAD + Glycerol 3-phosphate; catalysed by Glycerol-3-phosphate dehydrogenase [NAD(+)], cytoplasmic (GPD1)
2. Anteisotridecanoyl-CoA + Glycerol 3-phosphate => Coenzyme A + LPA(a-13:0/0:0); catalysed by Glycerol-3-phosphate acyltransferase 1, mitochondrial (GPAM)
3. Isoheneicosanoyl-CoA + LPA(a-13:0/0:0) => Coenzyme A + PA(a-13:0/i-21:0); catalysed by 1-acyl-sn-glycerol-3-phosphate acyltransferase epsilon (AGPAT5)
4. Cytidine triphosphate + PA(a-13:0/i-21:0) => CDP-DG(a-13:0/i-21:0) + Pyrophosphate; catalysed by Phosphatidate cytidylyltransferase 2 (CDS2); EC 2.7.7.41
5. CDP-DG(a-13:0/i-21:0) + Glycerol 3-phosphate => Cytidine monophosphate + PGP(a-13:0/i-21:0); catalysed by CDP-diacylglycerol--glycerol-3-phosphate 3-phosphatidyltransferase, mitochondrial (PGS1); EC 2.7.8.5
6. PGP(a-13:0/i-21:0) + Water => PG(a-13:0/i-21:0) + Phosphate; catalysed by Phosphatidylglycerophosphatase and protein-tyrosine phosphatase 1 (PTPMT1)
7. PG(a-13:0/i-21:0) + CDP-DG(i-22:0/a-13:0) => Cytidine monophosphate + CL(a-13:0/i-21:0/i-22:0/a-13:0); catalysed by Cardiolipin synthase (CRLS1)

Linked pathways:
Glycolysis via Dihydroxyacetone phosphate

Proteins:
Phosphatidate cytidylyltransferase 2 (CDS2, O95674); Cardiolipin synthase (CRLS1, Q9UJA2); CDP-diacylglycerol--glycerol-3-phosphate 3-phosphatidyltransferase, mitochondrial (PGS1, Q32NB8); Glycerol-3-phosphate acyltransferase 1, mitochondrial (GPAM, Q9HCL2); Glycerol-3-phosphate dehydrogenase [NAD(+)], cytoplasmic (GPD1, P21695); Phosphatidylglycerophosphatase and protein-tyrosine phosphatase 1 (PTPMT1, Q8WUK0); 1-acyl-sn-glycerol-3-phosphate acyltransferase epsilon (AGPAT5, Q9NUQ2)

Metabolites:
Anteisotridecanoyl-CoA; CDP-DG(a-13:0/i-21:0); CDP-DG(i-22:0/a-13:0); CL(a-13:0/i-21:0/i-22:0/a-13:0); Coenzyme A; Cytidine monophosphate; Cytidine triphosphate; Dihydroxyacetone phosphate; Glycerol 3-phosphate; Hydrogen Ion; Isoheneicosanoyl-CoA; LPA(a-13:0/0:0); NAD; NADH; PA(a-13:0/i-21:0); PG(a-13:0/i-21:0); PGP(a-13:0/i-21:0); Phosphate; Pyrophosphate; Water

References:
PMID 16678169, PMID 21173190, PMID 22409430, PMID 18238778, PMID 16460752, PMID 24549054, PMID 7772607, PMID 14702039, PMID 17974005